# Cardiolipin Biosynthesis CL(a-13:0/i-13:0/i-20:0/21:0) (PW493391)

Organism: Mus musculus
Category: Metabolic
Propagated by homology from PW387274

## Description
Cardiolipin (CL) is an important component of the inner mitochondrial membrane where it constitutes about 20% of the total lipid composition. It is essential for the optimal function of numerous enzymes that are involved in mitochondrial energy metabolism (Wikipedia). Cardiolipin biosynthesis occurs mainly in the mitochondria, but there also exists an alternative synthesis route for CDP-diacylglycerol that takes place in the endoplasmic reticulum. This second route may supplement this pathway. All membrane-localized enzymes are coloured dark green in the image. First, dihydroxyacetone phosphate (or glycerone phosphate) from glycolysis is used by the cytosolic enzyme glycerol-3-phosphate dehydrogenase [NAD(+)] to synthesize sn-glycerol 3-phosphate. Second, the mitochondrial outer membrane enzyme glycerol-3-phosphate acyltransferase esterifies an acyl-group to the sn-1 position of sn-glycerol 3-phosphate to form 1-acyl-sn-glycerol 3-phosphate (lysophosphatidic acid or LPA). Third, the enzyme 1-acyl-sn-glycerol-3-phosphate acyltransferase converts LPA into phosphatidic acid (PA or 1,2-diacyl-sn-glycerol 3-phosphate) by esterifying an acyl-group to the sn-2 position of the glycerol backbone. PA is then transferred to the inner mitochondrial membrane to continue cardiolipin synthesis. Fourth, magnesium-dependent phosphatidate cytidylyltransferase catalyzes the conversion of PA into CDP-diacylglycerol. Fifth, CDP-diacylglycerol--glycerol-3-phosphate 3-phosphatidyltransferase synthesizes phosphatidylglycerophosphate (PGP). Sixth, phosphatidylglycerophosphatase and protein-tyrosine phosphatase dephosphorylates PGP to form phosphatidylglycerol (PG). Last, cardiolipin synthase catalyzes the synthesis of cardiolipin by transferring a phosphatidyl group from a second CDP-diacylglycerol to PG. It requires a divalent metal cation cofactor.

## Reactions among these elements
1. Dihydroxyacetone phosphate + NADH => Glycerol 3-phosphate + NAD; catalyst: Glycerol-3-phosphate dehydrogenase [NAD(+)], cytoplasmic (Gpd1)
2. Anteisotridecanoyl-CoA + Glycerol 3-phosphate => Coenzyme A + LysoPA(a-13:0/0:0); catalyst: Glycerol-3-phosphate acyltransferase
3. LysoPA(a-13:0/0:0) + Isotridecanoyl-CoA => PA(a-13:0/i-13:0) + Coenzyme A; catalyst: 1-Acyl-sn-glycerol-3-phosphate acyltransferase epsilon
4. Cytidine triphosphate + PA(a-13:0/i-13:0) => Pyrophosphate + CDP-DG(a-13:0/i-13:0); catalyst: Phosphatidate cytidylyltransferase 2
5. CDP-DG(a-13:0/i-13:0) + Glycerol 3-phosphate => PGP(a-13:0/i-13:0) + Cytidine monophosphate; catalyst: CDP-diacylglycerol--glycerol-3-phosphate 3-phosphatidyltransferase, mitochondrial

## Proteins
Glycerol-3-phosphate dehydrogenase [NAD(+)], cytoplasmic (Gpd1, P13707); Glycerol-3-phosphate dehydrogenase [NAD(+)], cytoplasmic (Gpd1, Q5DTS5); 1-Acyl-sn-glycerol-3-phosphate acyltransferase epsilon (Agpat5, Q9D1E8); 1-acyl-sn-glycerol-3-phosphate acyltransferase epsilon (Agpat5, Q8CGN6); Phosphatidate cytidylyltransferase 2 (Cds2, Q99L43); Phosphatidate cytidylyltransferase 2 (Cds2, Q6NSU1); CDP-diacylglycerol--glycerol-3-phosphate 3-phosphatidyltransferase, mitochondrial (Pgs1, Q8BHF7); CDP-diacylglycerol--glycerol-3-phosphate 3-phosphatidyltransferase, mitochondrial (Pgs1, Q8R4R7); Phosphatidylglycerophosphatase and protein-tyrosine phosphatase 1 (Ptpmt1, Q66GT5); Phosphatidylglycerophosphatase and protein-tyrosine phosphatase 1 (Ptpmt1, Q9D622); Glycerol-3-phosphate acyltransferase; Cardiolipin synthase

## Genes in the diagram
Gpam, Crls1

## Metabolites
Anteisotridecanoyl-CoA; CDP-DG(a-13:0/i-13:0); Coenzyme A; Cytidine monophosphate; Cytidine triphosphate; Dihydroxyacetone phosphate; Glycerol 3-phosphate; Hydrogen Ion; Isotridecanoyl-CoA; LysoPA(a-13:0/0:0); NAD; NADH; PA(a-13:0/i-13:0); PG(16:0/16:0); PGP(a-13:0/i-13:0); Phosphate; Pyrophosphate; Water